Pathway: Fatty acid metabolism - Anolis sagrei ordinatus (Brown anole) (part 2 of 2)
KEGG pathway asao01212
Organism: Anolis sagrei ordinatus (Brown anole) (Eukaryotes > Animals > Reptiles > Squamata)
Genes are placed on KEGG's reference pathway by orthology. The organism may not use every step.

[beta-Oxidation (module M00087, complete in this genome)]
(25) Butanoyl-CoA <=> Crotonoyl-CoA. Butanoyl-CoA + FAD <=> FADH2 + Crotonoyl-CoA (R01175, EC 1.3.3.6, 1.3.8.1, 1.3.8.7). Catalysed by acyl-CoA oxidase: ACOX1, ACOX3; butyryl-CoA dehydrogenase: ACADS; acyl-CoA dehydrogenase: ACADM; short-chain 2-methylacyl-CoA dehydrogenase: ACADSB.
(26) Crotonoyl-CoA <=> (S)-3-Hydroxybutanoyl-CoA. (S)-3-Hydroxybutanoyl-CoA <=> Crotonoyl-CoA + H2O (R03026, EC 4.2.1.17). Catalysed by enoyl-CoA hydratase: ECHS1; enoyl-CoA hydratase / 3-hydroxyacyl-CoA dehydrogenase / 3,2-trans-enoyl-CoA isomerase: EHHADH; enoyl-CoA hydratase / long-chain 3-hydroxyacyl-CoA dehydrogenase: HADHA.
(27) (S)-3-Hydroxybutanoyl-CoA <=> Acetoacetyl-CoA. (S)-3-Hydroxybutanoyl-CoA + NAD+ <=> Acetoacetyl-CoA + NADH + H+ (R01975, EC 1.1.1.35). Catalysed by 3-hydroxyacyl-CoA dehydrogenase: HADH; enoyl-CoA hydratase / 3-hydroxyacyl-CoA dehydrogenase / 3,2-trans-enoyl-CoA isomerase: EHHADH.
(28) Acetoacetyl-CoA <=> Acetyl-CoA. 2 Acetyl-CoA <=> CoA + Acetoacetyl-CoA (R00238, EC 2.3.1.16, 2.3.1.9). Catalysed by acetyl-CoA C-acetyltransferase: ACAT2, ACAT1; acetyl-CoA acyltransferase 2: ACAA2; acetyl-CoA acyltransferase: HADHB; acetyl-CoA acyltransferase 1: ACAA1.

[Fatty acid elongation in mitochondria (module M00085, complete in this genome)]
(1) Acyl-CoA + Acetyl-CoA => 3-Oxoacyl-CoA. Acyl-CoA + Acetyl-CoA <=> CoA + 3-Oxoacyl-CoA (R00391, EC 2.3.1.16). Catalysed by acetyl-CoA acyltransferase 2: ACAA2; acetyl-CoA acyltransferase: HADHB.
(2) 3-Oxoacyl-CoA => (3S)-3-Hydroxyacyl-CoA. (3S)-3-Hydroxyacyl-CoA + NAD+ <=> 3-Oxoacyl-CoA + NADH + H+ (R01778, EC 1.1.1.211, 1.1.1.35). Catalysed by 3-hydroxyacyl-CoA dehydrogenase: HADH; enoyl-CoA hydratase / long-chain 3-hydroxyacyl-CoA dehydrogenase: HADHA.
(3) (3S)-3-Hydroxyacyl-CoA => trans-2,3-Dehydroacyl-CoA. (3S)-3-Hydroxyacyl-CoA <=> trans-2,3-Dehydroacyl-CoA + H2O (R02685, EC 4.2.1.17). Catalysed by enoyl-CoA hydratase: ECHS1; enoyl-CoA hydratase / long-chain 3-hydroxyacyl-CoA dehydrogenase: HADHA.
(4) trans-2,3-Dehydroacyl-CoA => Acyl-CoA. Acyl-CoA + NADP+ <=> trans-2,3-Dehydroacyl-CoA + NADPH + H+ (R07162, EC 1.3.1.38). Catalysed by mitochondrial enoyl-[acyl-carrier protein] reductase / trans-2-enoyl-CoA reductase: MECR.
(5) From the substrate of step 1: Butanoyl-CoA + Acetyl-CoA <=> 3-Oxohexanoyl-CoA. Reaction R01177 (ACAT2, ACAT1, ACAA2, HADHB, ACAA1), as in step 24 of module M00087.
(6) 3-Oxohexanoyl-CoA <=> (S)-Hydroxyhexanoyl-CoA. Reaction R04748 (HADH, EHHADH, HADHA), as in step 23 of module M00087.
(7) (S)-Hydroxyhexanoyl-CoA <=> trans-Hex-2-enoyl-CoA. Reaction R04749 (ECHS1, EHHADH, HADHA), as in step 22 of module M00087.
(8) trans-Hex-2-enoyl-CoA => Hexanoyl-CoA. trans-Hex-2-enoyl-CoA + NADPH + H+ <=> Hexanoyl-CoA + NADP+ (R06985, EC 1.3.1.38). Catalysed by mitochondrial enoyl-[acyl-carrier protein] reductase / trans-2-enoyl-CoA reductase: MECR.
(9) Hexanoyl-CoA + Acetyl-CoA <=> 3-Oxooctanoyl-CoA. Reaction R04747 (ACAA2, HADHB, ACAA1), as in step 20 of module M00087.
(10) 3-Oxooctanoyl-CoA <=> (S)-3-Hydroxyoctanoyl-CoA. Reaction R04745 (HADH, EHHADH, HADHA), as in step 19 of module M00087.
(11) (S)-3-Hydroxyoctanoyl-CoA <=> trans-Oct-2-enoyl-CoA. Reaction R04746 (ECHS1, EHHADH, HADHA), as in step 18 of module M00087.
(12) trans-Oct-2-enoyl-CoA => Octanoyl-CoA. Octanoyl-CoA + NADP+ <=> trans-Oct-2-enoyl-CoA + NADPH + H+ (R03776, EC 1.3.1.38). Catalysed by mitochondrial enoyl-[acyl-carrier protein] reductase / trans-2-enoyl-CoA reductase: MECR.
(13) Octanoyl-CoA + Acetyl-CoA <=> 3-Oxodecanoyl-CoA. Reaction R03778 (ACAA2, HADHB, ACAA1), as in step 16 of module M00087.
(14) 3-Oxodecanoyl-CoA <=> (S)-Hydroxydecanoyl-CoA. Reaction R04743 (HADH, EHHADH, HADHA), as in step 15 of module M00087.
(15) (S)-Hydroxydecanoyl-CoA <=> trans-Dec-2-enoyl-CoA. Reaction R04744 (ECHS1, EHHADH, HADHA), as in step 14 of module M00087.
(16) trans-Dec-2-enoyl-CoA => Decanoyl-CoA. Decanoyl-CoA + NADP+ <=> trans-Dec-2-enoyl-CoA + NADPH + H+ (R04753, EC 1.3.1.38). Catalysed by mitochondrial enoyl-[acyl-carrier protein] reductase / trans-2-enoyl-CoA reductase: MECR.
(17) Decanoyl-CoA + Acetyl-CoA <=> 3-Oxododecanoyl-CoA. Reaction R04742 (ACAA2, HADHB, ACAA1), as in step 12 of module M00087.
(18) 3-Oxododecanoyl-CoA <=> (S)-3-Hydroxydodecanoyl-CoA. Reaction R04741 (HADH, EHHADH, HADHA), as in step 11 of module M00087.
(19) (S)-3-Hydroxydodecanoyl-CoA <=> 2-trans-Dodecenoyl-CoA. Reaction R04170 (ECHS1, EHHADH, HADHA), as in step 10 of module M00087.
(20) 2-trans-Dodecenoyl-CoA => Lauroyl-CoA. Lauroyl-CoA + NADP+ <=> 2-trans-Dodecenoyl-CoA + NADPH + H+ (R03856, EC 1.3.1.38). Catalysed by mitochondrial enoyl-[acyl-carrier protein] reductase / trans-2-enoyl-CoA reductase: MECR.
(21) Lauroyl-CoA + Acetyl-CoA <=> 3-Oxotetradecanoyl-CoA. Reaction R03858 (ACAA2, HADHB, ACAA1), as in step 8 of module M00087.
(22) 3-Oxotetradecanoyl-CoA <=> (S)-3-Hydroxytetradecanoyl-CoA. Reaction R04739 (HADH, EHHADH, HADHA), as in step 7 of module M00087.
(23) (S)-3-Hydroxytetradecanoyl-CoA <=> trans-Tetradec-2-enoyl-CoA. Reaction R04740 (ECHS1, EHHADH, HADHA), as in step 6 of module M00087.
(24) trans-Tetradec-2-enoyl-CoA => Tetradecanoyl-CoA. Tetradecanoyl-CoA + NADP+ <=> trans-Tetradec-2-enoyl-CoA + NADPH + H+ (R03989, EC 1.3.1.38). Catalysed by mitochondrial enoyl-[acyl-carrier protein] reductase / trans-2-enoyl-CoA reductase: MECR.
(25) Tetradecanoyl-CoA + Acetyl-CoA <=> 3-Oxopalmitoyl-CoA. Reaction R03991 (ACAA2, HADHB, ACAA1), as in step 4 of module M00087.
(26) 3-Oxopalmitoyl-CoA <=> (S)-3-Hydroxyhexadecanoyl-CoA. Reaction R04737 (HADH, EHHADH, HADHA), as in step 3 of module M00087.
(27) (S)-3-Hydroxyhexadecanoyl-CoA <=> trans-Hexadec-2-enoyl-CoA. Reaction R04738 (ECHS1, EHHADH, HADHA), as in step 2 of module M00087.
(28) trans-Hexadec-2-enoyl-CoA => Palmitoyl-CoA. Palmitoyl-CoA + NADP+ <=> trans-Hexadec-2-enoyl-CoA + NADPH + H+ (R01278, EC 1.3.1.38). Catalysed by mitochondrial enoyl-[acyl-carrier protein] reductase / trans-2-enoyl-CoA reductase: MECR.

[beta-Oxidation, peroxisome, VLCFA (module M00861, complete in this genome)]
(1) (6Z,9Z,12Z,15Z,18Z,21Z)-Tetracosahexaenoyl-CoA => (2E,6Z,9Z,12Z,15Z,18Z,21Z)-Tetracosaheptaenoyl-CoA. (6Z,9Z,12Z,15Z,18Z,21Z)-Tetracosahexaenoyl-CoA + Oxygen <=> (2E,6Z,9Z,12Z,15Z,18Z,21Z)-Tetracosaheptaenoyl-CoA + Hydrogen peroxide (R07934, EC 1.3.3.6). Catalysed by acyl-CoA oxidase: ACOX1, ACOX3.
(2) (2E,6Z,9Z,12Z,15Z,18Z,21Z)-Tetracosaheptaenoyl-CoA => (3R,6Z,9Z,12Z,15Z,18Z,21Z)-3-Hydroxytetracosahexaenoyl-CoA. (3R,6Z,9Z,12Z,15Z,18Z,21Z)-3-Hydroxytetracosahexaenoyl-CoA <=> (2E,6Z,9Z,12Z,15Z,18Z,21Z)-Tetracosaheptaenoyl-CoA + H2O (R07935, EC 4.2.1.119). Catalysed by (3R)-3-hydroxyacyl-CoA dehydrogenase / 3a,7a,12a-trihydroxy-5b-cholest-24-enoyl-CoA hydratase / enoyl-CoA hydratase 2: HSD17B4 (132767230).
(3) (3R,6Z,9Z,12Z,15Z,18Z,21Z)-3-Hydroxytetracosahexaenoyl-CoA => (6Z,9Z,12Z,15Z,18Z,21Z)-3-Oxotetracosahexaenoyl-CoA. (3R,6Z,9Z,12Z,15Z,18Z,21Z)-3-Hydroxytetracosahexaenoyl-CoA + NAD+ <=> (6Z,9Z,12Z,15Z,18Z,21Z)-3-Oxotetracosahexaenoyl-CoA + NADH + H+ (R07936, EC 1.1.1.-). Catalysed by (3R)-3-hydroxyacyl-CoA dehydrogenase / 3a,7a,12a-trihydroxy-5b-cholest-24-enoyl-CoA hydratase / enoyl-CoA hydratase 2: HSD17B4.
(4) (6Z,9Z,12Z,15Z,18Z,21Z)-3-Oxotetracosahexaenoyl-CoA => (4Z,7Z,10Z,13Z,16Z,19Z)-Docosahexaenoyl-CoA. (4Z,7Z,10Z,13Z,16Z,19Z)-Docosahexaenoyl-CoA + Acetyl-CoA <=> CoA + (6Z,9Z,12Z,15Z,18Z,21Z)-3-Oxotetracosahexaenoyl-CoA (R07937, EC 2.3.1.16, 2.3.1.176). Catalysed by acetyl-CoA acyltransferase 1: ACAA1; sterol carrier protein 2: SCP2 (132773935).
(5) New starting compound: (6Z,9Z,12Z,15Z,18Z)-Tetracosapentaenoyl-CoA => (2E,6Z,9Z,12Z,15Z,18Z)-Tetracosahexaenoyl-CoA. (6Z,9Z,12Z,15Z,18Z)-Tetracosapentaenoyl-CoA + Oxygen <=> (2E,6Z,9Z,12Z,15Z,18Z)-Tetracosahexaenoyl-CoA + Hydrogen peroxide (R07950, EC 1.3.3.6). Catalysed by acyl-CoA oxidase: ACOX1, ACOX3.
(6) (2E,6Z,9Z,12Z,15Z,18Z)-Tetracosahexaenoyl-CoA => (3R,6Z,9Z,12Z,15Z,18Z)-3-Hydroxytetracosapentaenoyl-CoA. (3R,6Z,9Z,12Z,15Z,18Z)-3-Hydroxytetracosapentaenoyl-CoA <=> (2E,6Z,9Z,12Z,15Z,18Z)-Tetracosahexaenoyl-CoA + H2O (R07951, EC 4.2.1.119). Catalysed by (3R)-3-hydroxyacyl-CoA dehydrogenase / 3a,7a,12a-trihydroxy-5b-cholest-24-enoyl-CoA hydratase / enoyl-CoA hydratase 2: HSD17B4.
(7) (3R,6Z,9Z,12Z,15Z,18Z)-3-Hydroxytetracosapentaenoyl-CoA => (6Z,9Z,12Z,15Z,18Z)-3-Oxotetracosapentaenoyl-CoA. (3R,6Z,9Z,12Z,15Z,18Z)-3-Hydroxytetracosapentaenoyl-CoA + NAD+ <=> (6Z,9Z,12Z,15Z,18Z)-3-Oxotetracosapentaenoyl-CoA + NADH + H+ (R07952, EC 1.1.1.-). Catalysed by (3R)-3-hydroxyacyl-CoA dehydrogenase / 3a,7a,12a-trihydroxy-5b-cholest-24-enoyl-CoA hydratase / enoyl-CoA hydratase 2: HSD17B4.
(8) (6Z,9Z,12Z,15Z,18Z)-3-Oxotetracosapentaenoyl-CoA => (4Z,7Z,10Z,13Z,16Z)-Docosapentaenoyl-CoA. (4Z,7Z,10Z,13Z,16Z)-Docosapentaenoyl-CoA + Acetyl-CoA <=> CoA + (6Z,9Z,12Z,15Z,18Z)-3-Oxotetracosapentaenoyl-CoA (R07953, EC 2.3.1.16, 2.3.1.176). Catalysed by acetyl-CoA acyltransferase 1: ACAA1; sterol carrier protein 2: SCP2.

[Fatty acid biosynthesis, initiation (module M00082, complete in this genome)]
(1) Acetyl-CoA => Malonyl-CoA. ATP + Acetyl-CoA + HCO3- <=> ADP + Orthophosphate + Malonyl-CoA (R00742, EC 6.4.1.2). Catalysed by acetyl-CoA carboxylase / biotin carboxylase 1: ACACA (132763500).
(2) Malonyl-CoA => Malonyl-[acyl-carrier protein]. Malonyl-CoA + Acyl-carrier protein <=> CoA + Malonyl-[acyl-carrier protein] (R01626, EC 2.3.1.39, 2.3.1.85). Catalysed by [acyl-carrier-protein] S-malonyltransferase: MCAT (132776482); fatty acid synthase, animal type: FASN.
(3) From the substrate of step 1: Acetyl-CoA => Acetyl-[acyl-carrier protein]. Acetyl-CoA + Acyl-carrier protein <=> CoA + Acetyl-[acyl-carrier protein] (R01624, EC 2.3.1.85). Catalysed by fatty acid synthase, animal type: FASN.
(4) Acetyl-[acyl-carrier protein] + Malonyl-[acyl-carrier protein] => Acetoacetyl-[acp]. Reaction R04355 (FASN, OXSM), as in step 1 of module M00083.

[Further reactions]
* Hexadecanoic acid => Palmitoyl-CoA. ATP + Hexadecanoic acid + CoA <=> AMP + Palmitoyl-CoA + Diphosphate (R01280, EC 6.2.1.3). Catalysed by long-chain-fatty-acid---CoA ligase: ACSL4 (132762946), ACSL6 (132768876), ACSL3 (132770675), 132770955, ACSL1 (132776700); long-chain-fatty-acid---CoA ligase: ACSBG1 (132762766), ACSBG2 (132780884).
* Hexadecanoyl-[acp] => Hexadecanoic acid. Hexadecanoyl-[acp] + H2O <=> Acyl-carrier protein + Hexadecanoic acid (R01706, EC 2.3.1.85). Catalysed by fatty acid synthase, animal type: FASN.
* Hexadecanoyl-[acp] => 3-Oxostearoyl-[acp]. Hexadecanoyl-[acp] + Malonyl-[acyl-carrier protein] <=> 3-Oxostearoyl-[acp] + Acyl-carrier protein + CO2 (R07762, EC 2.3.1.179, 2.3.1.199). Catalysed by 3-oxoacyl-[acyl-carrier-protein] synthase II: OXSM; elongation of very long chain fatty acids protein 6: ELOVL6 (132776916).
* Palmitoyl-CoA => Hexadecanoic acid. Palmitoyl-CoA + H2O <=> CoA + Hexadecanoic acid (R01274, EC 3.1.2.22). Catalysed by palmitoyl-protein thioesterase: PPT2 (132765263), PPT1 (132780816).
* Palmitoyl-CoA => 3-Oxostearoyl-CoA. Malonyl-CoA + Palmitoyl-CoA <=> 3-Oxostearoyl-CoA + CoA + CO2 (R07758, EC 2.3.1.199). Catalysed by elongation of very long chain fatty acids protein 6: ELOVL6.
* 3-Oxostearoyl-CoA => 3-Hydroxyoctadecanoyl-CoA. 3-Oxostearoyl-CoA + NADPH + H+ <=> 3-Hydroxyoctadecanoyl-CoA + NADP+ (R07759, EC 1.1.1.330). Catalysed by 17beta-estradiol 17-dehydrogenase / very-long-chain 3-oxoacyl-CoA reductase: 132768500, 132768505, HSD17B12 (132768522), 132780527.
* 3-Hydroxyoctadecanoyl-CoA => (2E)-Octadecenoyl-CoA. 3-Hydroxyoctadecanoyl-CoA <=> (2E)-Octadecenoyl-CoA + H2O (R07760, EC 4.2.1.134). Catalysed by very-long-chain (3R)-3-hydroxyacyl-CoA dehydratase: HACD3 (132762527), HACD4 (132767440), HACD2 (132774612), HACD1 (132778891).
* (2E)-Octadecenoyl-CoA => Stearoyl-CoA. (2E)-Octadecenoyl-CoA + NADPH + H+ <=> Stearoyl-CoA + NADP+ (R07761, EC 1.3.1.93). Catalysed by very-long-chain enoyl-CoA reductase: TECR (132768478), 132774157.
* Links Stearoyl-CoA and Oleoyl-CoA. Stearoyl-CoA + 2 Ferrocytochrome b5 + Oxygen + 2 H+ <=> Oleoyl-CoA + 2 Ferricytochrome b5 + 2 H2O (R02222, EC 1.14.19.1). Catalysed by stearoyl-CoA desaturase (Delta-9 desaturase): 132771337, SCD5 (132777043).
* Linoleoyl-CoA => gamma-Linolenoyl-CoA. Linoleoyl-CoA + 2 Ferrocytochrome b5 + Oxygen + 2 H+ <=> gamma-Linolenoyl-CoA + 2 Ferricytochrome b5 + 2 H2O (R03814, EC 1.14.19.3). Catalysed by acyl-CoA 6-desaturase (Delta-6 desaturase): 132771965.
* (9Z,12Z,15Z)-Octadecatrienoyl-CoA => (6Z,9Z,12Z,15Z)-Octadecatetraenoyl-CoA. (9Z,12Z,15Z)-Octadecatrienoyl-CoA + 2 Ferrocytochrome b5 + Oxygen + 2 H+ <=> (6Z,9Z,12Z,15Z)-Octadecatetraenoyl-CoA + 2 Ferricytochrome b5 + 2 H2O (R07933, EC 1.14.19.3). Catalysed by acyl-CoA 6-desaturase (Delta-6 desaturase): 132771965.
* Oleoyl-CoA => (6Z,9Z)-Octadecadienoyl-CoA. Oleoyl-CoA + 2 Ferrocytochrome b5 + Oxygen + 2 H+ <=> (6Z,9Z)-Octadecadienoyl-CoA + 2 Ferricytochrome b5 + 2 H2O (R12167, EC 1.14.19.3). Catalysed by acyl-CoA 6-desaturase (Delta-6 desaturase): 132771965.
* L-Palmitoylcarnitine => Palmitoyl-CoA. Palmitoyl-CoA + L-Carnitine <=> CoA + L-Palmitoylcarnitine (R01923, EC 2.3.1.21). Catalysed by carnitine O-palmitoyltransferase 1, liver isoform: CPT1A (132771647), CPT1C (132778105); carnitine O-palmitoyltransferase 2: 132767159, CPT2 (132773942); carnitine O-palmitoyltransferase 1, muscle isoform: CPT1B (132775593).
* (9Z,12Z,15Z,18Z,21Z)-Tetracosapentaenoyl-CoA => (6Z,9Z,12Z,15Z,18Z,21Z)-Tetracosahexaenoyl-CoA. (9Z,12Z,15Z,18Z,21Z)-Tetracosapentaenoyl-CoA + 2 Ferrocytochrome b5 + Oxygen + 2 H+ <=> (6Z,9Z,12Z,15Z,18Z,21Z)-Tetracosahexaenoyl-CoA + 2 Ferricytochrome b5 + 2 H2O (R11110, EC 1.14.19.3). Catalysed by acyl-CoA 6-desaturase (Delta-6 desaturase): 132771965.
* (9Z,12Z,15Z,18Z)-Tetracosatetraenoyl-CoA => (6Z,9Z,12Z,15Z,18Z)-Tetracosapentaenoyl-CoA. (9Z,12Z,15Z,18Z)-Tetracosatetraenoyl-CoA + 2 Ferrocytochrome b5 + Oxygen + 2 H+ <=> (6Z,9Z,12Z,15Z,18Z)-Tetracosapentaenoyl-CoA + 2 Ferricytochrome b5 + 2 H2O (R11111, EC 1.14.19.3). Catalysed by acyl-CoA 6-desaturase (Delta-6 desaturase): 132771965.
* Icosenoyl-CoA => (8Z,11Z)-Icosadienoyl-CoA. Icosenoyl-CoA + 2 Ferrocytochrome b5 + Oxygen + 2 H+ <=> (8Z,11Z)-Icosadienoyl-CoA + 2 Ferricytochrome b5 + 2 H2O (R12168, EC 1.14.19.3). Catalysed by acyl-CoA 6-desaturase (Delta-6 desaturase): 132771965.
* (8Z,11Z)-Icosadienoyl-CoA => (5Z,8Z,11Z)-Icosatrienoyl-CoA. (8Z,11Z)-Icosadienoyl-CoA + 2 Ferrocytochrome b5 + Oxygen + 2 H+ <=> (5Z,8Z,11Z)-Icosatrienoyl-CoA + 2 Ferricytochrome b5 + 2 H2O (R12169, EC 1.14.19.44). Catalysed by acyl-CoA (8-3)-desaturase (Delta-5 desaturase): 132763112, 132771973, 132771980, 132771987, 132771996.
* (11Z,14Z,17Z)-Icosatrienoyl-CoA => (8Z,11Z,14Z,17Z)-Icosatetraenoyl-CoA. (11Z,14Z,17Z)-Icosatrienoyl-CoA + 2 Ferrocytochrome b5 + Oxygen + 2 H+ <=> (8Z,11Z,14Z,17Z)-Icosatetraenoyl-CoA + 2 Ferricytochrome b5 + 2 H2O (R12170, EC 1.14.19.3). Catalysed by acyl-CoA 6-desaturase (Delta-6 desaturase): 132771965.
* (8Z,11Z,14Z,17Z)-Icosatetraenoyl-CoA => (5Z,8Z,11Z,14Z,17Z)-Icosapentaenoyl-CoA. (8Z,11Z,14Z,17Z)-Icosatetraenoyl-CoA + 2 Ferrocytochrome b5 + Oxygen + 2 H+ <=> (5Z,8Z,11Z,14Z,17Z)-Icosapentaenoyl-CoA + 2 Ferricytochrome b5 + 2 H2O (R11060, EC 1.14.19.44). Catalysed by acyl-CoA (8-3)-desaturase (Delta-5 desaturase): 132763112, 132771973, 132771980, 132771987, 132771996.
* (11Z,14Z)-Icosadienoyl-CoA => 8,11,14-Eicosatrienoyl-CoA. (11Z,14Z)-Icosadienoyl-CoA + 2 Ferrocytochrome b5 + Oxygen + 2 H+ <=> 8,11,14-Eicosatrienoyl-CoA + 2 Ferricytochrome b5 + 2 H2O (R12171, EC 1.14.19.3). Catalysed by acyl-CoA 6-desaturase (Delta-6 desaturase): 132771965.
* 8,11,14-Eicosatrienoyl-CoA => Arachidonyl-CoA. 8,11,14-Eicosatrienoyl-CoA + 2 Ferrocytochrome b5 + Oxygen + 2 H+ <=> Arachidonyl-CoA + 2 Ferricytochrome b5 + 2 H2O (R11059, EC 1.14.19.44). Catalysed by acyl-CoA (8-3)-desaturase (Delta-5 desaturase): 132763112, 132771973, 132771980, 132771987, 132771996.
* Malonate => Malonyl-CoA. ATP + Malonate + CoA <=> AMP + Diphosphate + Malonyl-CoA (R12300, EC 6.2.1.76, 6.2.1.-). Catalysed by malonyl-CoA/methylmalonyl-CoA synthetase: ACSF3 (132783286).

[Other genes on the map]
* ELOVL2 (132774590): elongation of very long chain fatty acids protein 2 [K10205; EC 2.3.1.199]
* ELOVL5 (132783183): elongation of very long chain fatty acids protein 5 [K10244; EC 2.3.1.199]
* ELOVL1 (132773813): elongation of very long chain fatty acids protein 1 [K10247; EC 2.3.1.199]
* ELOVL4 (132760756): elongation of very long chain fatty acids protein 4 [K10249; EC 2.3.1.199]
* ELOVL7 (132767009): elongation of very long chain fatty acids protein 7 [K10250; EC 2.3.1.199]
* HSD17B8 (132766321): (3R)-3-hydroxyacyl-CoA dehydrogenase [K13370; EC 1.1.1.62, 1.1.1.239]

[Modules complete in this genome]
* beta-Oxidation, acyl-CoA synthesis (M00086)
* Fatty acid elongation in endoplasmic reticulum (M00415)
* Fatty acid biosynthesis, initiation (M00082)
* Fatty acid biosynthesis, elongation (M00083)
* Fatty acid elongation in mitochondria (M00085)
* beta-Oxidation (M00087)
* beta-Oxidation, peroxisome, VLCFA (M00861)
* Fatty acid biosynthesis in mitochondria, animals (M00873)
